MEint2729Balanced (celawson87/reverseEcology): Threonine and Homoserine Biosynthesis|Methionine Biosynthesis
Organism: an organism or community that the file does not name
3 reactions and 2 genes.

- NADP + L-Homoserine ⇌ H+ + NADPH + L-Aspartate4-semialdehyde in the cytoplasm. L-Homoserine:NADP+ oxidoreductase (EC 1.1.1.3), encoded by kb|g.236111.CDS.1523.
- NAD + L-Homoserine ⇌ H+ + NADH + L-Aspartate4-semialdehyde in the cytoplasm. L-Homoserine:NAD+ oxidoreductase (EC 1.1.1.3), encoded by kb|g.236111.CDS.1523.
- ATP + L-Homoserine ⇌ ADP + O-Phospho-L-homoserine in the cytoplasm. ATP:L-homoserine O-phosphotransferase (EC 2.7.1.39), encoded by kb|g.236111.CDS.751.